Pseudomonas_SEED_model (Devlin-Moyer/macaw): Butanoate metabolism
Organism: Pseudomonas putida KT2440
4 reactions and 11 genes.
The model file names no subsystems; reactions are grouped by the subsystem or pathway that their identifiers have in BiGG, VMH, KEGG or MetaCyc, so a group may be only a fragment of its pathway.

reaction | equation | compartment | EC | gene rule | PMID
rxn02768_c0: rxn02768 | H2O + Glutaconyl-1-CoA <=> 2-Hydroxyglutaryl-CoA | cytosol_0 | 4.2.1.-, 4.2.1.167 | PP_3358 | -
rxn02112_c0: R Butane 2 3 diol NAD plus oxidoreductase | NAD + BDOH <=> NADH + H+ + ACTN | cytosol_0 | 1.1.1.4 | PP_0552 | -
rxn02115_c0: Acetoin racemase | ACTN <=> (S)-Acetoin | cytosol_0 | 5.1.2.4 | PP_0415 | -
rxn00988_c0: Acetoacetate:CoA ligase (AMP-forming) | ATP + CoA + Acetoacetate => PPi + AMP + H+ + Acetoacetyl-CoA | cytosol_0 | 6.2.1.16 | (PP_3071 or PP_3458) or ((PP_4549 or PP_2766 or PP_2038 or PP_4550 or PP_3458 or PP_2709) and PP_4063) | -